Tyrosine, Tryptophan, and Phenylalanine Metabolism in an organism that the file does not name
Subsystem of Published model iYO844, a genome-scale metabolic model of an organism that the file does not name. It holds 12 reactions and 15 genes.
The model file names no subsystems; reactions are grouped by the subsystem or pathway that their identifiers have in BiGG, VMH, KEGG or MetaCyc, so a group may be only a fragment of its pathway.

1. anthranilate phosphoribosyltransferase (ANPRT), EC 2.4.2.18
   anth + prpp -> ppi + pran  (cytoplasm)
   Genes: BG10288

2. 3-dehydroquinate synthase (DHQS), EC 4.2.3.4
   2dda7p -> 3dhq + pi  (cytoplasm)
   Genes: BG10285

3. indole-3-glycerol-phosphate synthase (IGPS), EC 4.1.1.48
   2cpr5p + h -> 3ig3p + co2 + h2o  (cytoplasm)
   Genes: BG11038

4. tryptophan synthase (indoleglycerol phosphate) (TRPS1), EC 4.2.1.20
   3ig3p + ser-L -> g3p + h2o + trp-L  (cytoplasm)
   Genes: BG10291 and BG10290

5. shikimate kinase (SHKK), EC 2.7.1.71
   atp + skm -> adp + h + skm5p  (cytoplasm)
   Genes: BG10457

6. 3-phosphoshikimate 1-carboxyvinyltransferase (PSCVT), EC 2.5.1.19
   pep + skm5p <-> 3psme + pi  (cytoplasm)
   Genes: BG10294

7. chorismate synthase (CHORS), EC 4.2.3.5
   3psme -> chor + pi  (cytoplasm)
   Genes: BG10284

8. chorismate mutase (CHORM), EC 5.4.99.5
   chor -> pphn  (cytoplasm)
   Genes: BG10913 or BG10286 or BG10375

9. prephenate dehydrogenase (PPND), EC 1.3.1.12
   nad + pphn -> 34hpp + co2 + nadh  (cytoplasm)
   Genes: BG10293

10. tyrosine transaminase (TYRTA), EC 2.6.1.1, 2.6.1.5, 2.6.1.57
   akg + tyr-L <-> 34hpp + glu-L  (cytoplasm)
   Genes: BG10292 or BG12602

11. phenylalanine transaminase (PHETA1), EC 2.6.1.1, 2.6.1.5, 2.6.1.57
   akg + phe-L <-> glu-L + phpyr  (cytoplasm)
   Genes: BG10292 or BG12602

12. prephenate dehydratase (PPNDH), EC 4.2.1.51, 4.2.1.91
   h + pphn -> co2 + h2o + phpyr  (cytoplasm)
   Genes: BG10914